Tropane, piperidine and pyridine alkaloid biosynthesis in Pelobacter carbinolicus (strain DSM 2380 / Gra Bd 1)
Subsystem of Path2Models BMID000000141764, a genome-scale metabolic model of Pelobacter carbinolicus (strain DSM 2380 / Gra Bd 1). It holds 3 reactions and 3 genes.
The model assigns no subsystems; reactions are grouped by the KEGG pathway of their KEGG reaction, so a group may be only a fragment of its pathway. Arrows are two-way because the pipeline did not curate directions.

1. L-Phenylalanine:2-oxoglutarate aminotransferase (MNXR32168_i), EC 2.6.1.1, 2.6.1.24, 2.6.1.42, 2.6.1.5, 2.6.1.57, 2.6.1.58, 2.6.1.60, 2.6.1.7, 2.6.1.9
   2-oxoglutarate + L-phenylalanine <=> keto-phenylpyruvate + L-glutamate  (intracellular)
   Genes: Pcar_0321 or Pcar_1888
   KEGG R00694

2. L-phenylalanine:pyruvate aminotransferase (MNXR8072_i), EC 2.6.1.58
   pyruvate + L-phenylalanine <=> keto-phenylpyruvate + L-alanine zwitterion  (intracellular)
   Genes: Pcar_0321 or Pcar_1888
   KEGG R00692

3. L-Lysine:NAD+ 6-oxidoreductase (deaminating) (MNXR7284_i), EC 1.4.1.18
   H2O + L-lysinium(1+) + NAD(+) <=> H(+) + NADH(2-) + NH4(+) + allysine zwitterion  (intracellular)
   Genes: Pcar_2442
   KEGG R00446